L-ascorbate biosynthesis VI (engineered pathway) in an organism or community that the file does not name
Subsystem of Mada106 (Talon-Jost/SynCom), a genome-scale metabolic model of an organism or community that the file does not name. It holds 3 reactions and 1 gene.

- NADP + 2-Dehydro-D-gluconate <=> H+ + NADPH + 2,5-diketo-D-gluconate in the cytosol. 2-dehydro-D-gluconate:NADP+ 2-oxidoreductase (EC 1.1.1.274), encoded by gnl_DSMZ_unitig_0_quiver_consensus_3015558_3014731.
- H+ + NADPH + 2,5-diketo-D-gluconate <=> NADP + 2-Dehydro-L-gulonate in the cytosol. 2-dehydro-L-idonate:NADP+ 5-oxidoreductase (EC 1.1.1.274), encoded by gnl_DSMZ_unitig_0_quiver_consensus_3015558_3014731.
- NADP + 2-Dehydro-D-galactonate <=> H+ + NADPH + 2,5-diketo-D-gluconate in the cytosol. 2-dehydro-L-idonate:NADP+ 5-oxidoreductase (EC 1.1.1.274), encoded by gnl_DSMZ_unitig_0_quiver_consensus_3015558_3014731.